One subsystem of 1316409.3 (emmamglass/PATHGENN), a genome-scale metabolic model of Streptococcus sp. HSISB1: 19 reactions and 32 genes.
The model file names no subsystems; reactions are grouped by the subsystem or pathway that their identifiers have in BiGG, VMH, KEGG or MetaCyc, so a group may be only a fragment of its pathway.
The model names genes by KEGG entries, such as sif:Sinf_1614. These are probably homologs, not this organism's own genes.

reaction | equation | compartment | EC | gene rule | PMID
Dahpsyn-Rxn.N | Phosphoenolpyruvate + D-Erythrose4-phosphate + H2O -> Phosphate + DAHP | cytosol | 2.5.1.54, 4.1.2.15 | sif:Sinf_1614 or slu:KE3_1741 or slu:KE3_1740 | -
3-Dehydroquinate-Synthase-Rxn.D | DAHP -> Phosphate + 5-Dehydroquinate | cytosol | 4.2.3.4 | sif:Sinf_1171 | -
3-DEHYDROQUINATE-DEHYDRATASE-RXN | 5-Dehydroquinate <-> H2O + 3-Dehydroshikimate | cytosol | 4.2.1.10 | sif:Sinf_1173 | -
Shikimate 5-Dehydrogenase | Shikimate + NADP <-> 3-Dehydroshikimate + NADPH + H+ | cytosol | 1.1.1.25, 1.1.1.282 | sif:Sinf_1172 or cap:CLDAP_13020 | -
L-Arogenate hydro-lyase (decarboxylating) | Pretyrosine + H+ -> H2O + CO2 + L-Phenylalanine | cytosol | 4.2.1.51, 4.2.1.91 | ful:C4N20_13790 or slu:KE3_1322 or sif:Sinf_1243 or vcc:FAZ90_06410 or fva:FV113G1_16900 or prag:EKN56_17810 or pkr:AYO71_20925 or bbay:A4V04_08065 or amim:MIM_c06300 or ddn:DND132_2219 | -
L-arogenate:2-oxoglutarate aminotransferase | Oxaloacetate + Pretyrosine <-> L-Aspartate + Prephenate | cytosol | 2.6.1.57, 2.6.1.78 | mdv:C5Q96_00430 | -
Prephenate Dehydratase | Prephenate + H+ -> H2O + CO2 + Phenylpyruvate | cytosol | 4.2.1.51, 4.2.1.91 | ful:C4N20_13790 or slu:KE3_1322 or sif:Sinf_1243 or vcc:FAZ90_06410 or fva:FV113G1_16900 or prag:EKN56_17810 or pkr:AYO71_20925 or bbay:A4V04_08065 or amim:MIM_c06300 or ddn:DND132_2219 | -
Prephenate Dehydrogenase | NAD + Prephenate -> NADH + CO2 + p-hydroxyphenylpyruvate | cytosol | 1.3.1.12 | slu:KE3_1235 | -
ATP:shikimate 3-phosphotransferase | ATP + Shikimate <-> ADP + H+ + 3-phosphoshikimate | cytosol | 2.7.1.71 | slu:KE3_1323 | -
3-Phosphoshikimate 1-Carboxyvinyltransferase | 3-phosphoshikimate + Phosphoenolpyruvate -> Phosphate + 5-O--1-Carboxyvinyl-3-phosphoshikimate | cytosol | 2.5.1.19 | sif:Sinf_1245 | -
Chorismate Synthase | 5-O--1-Carboxyvinyl-3-phosphoshikimate -> Chorismate + Phosphate | cytosol | 4.2.3.5 | sga:GALLO_1353 | -
ANS | L-Glutamine + Chorismate -> Pyruvate + L-Glutamate + H+ + Anthranilate | cytosol | 4.1.3.27 | sga:GALLO_0583 or sga:GALLO_0584 or sgt:SGGB_0550 | -
ANPRT | Anthranilate + PRPP -> N-5-phosphoribosyl-anthranilate + PPi + H+ | cytosol | 2.4.2.18 | daa:AKL17_1428 or sif:Sinf_0461 | -
Pra Isomerase | N-5-phosphoribosyl-anthranilate <-> 1-(2-carboxyphenylamino)-1-deoxyribulose 5-phosphate | cytosol | 5.3.1.24 | sif:Sinf_0463 | -
1-(2-Carboxyphenylamino)-1-deoxy-D-ribulose-5-phosphate | 1-(2-carboxyphenylamino)-1-deoxyribulose 5-phosphate + H+ -> H2O + CO2 + Indoleglycerol phosphate | cytosol | 4.1.1.48 | sga:GALLO_0586 | -
(1S,2R)-1-C-(Indol-3-Yl)Glycerol 3-Phosphate D-Glyceraldehyde-3-Phosphate-Lyase | Indoleglycerol phosphate <-> Glyceraldehyde3-phosphate + indol | cytosol | 4.1.2.8, 4.2.1.20 | sif:Sinf_0465 or sif:Sinf_0464 | -
L-Serine hydro-lyase (adding indoleglycerol-phosphate) | L-Serine + indol -> L-Tryptophan + H2O | cytosol | 4.2.1.122, 4.2.1.20 | sif:Sinf_0465 or sif:Sinf_0464 | -
Chorismate Pyruvate-Lyase (Amino-Accepting; Anthranilate-Forming) | NH3 + Chorismate -> H2O + Pyruvate + H+ + Anthranilate | cytosol | 4.1.3.27 | sga:GALLO_0583 or sga:GALLO_0584 or sgt:SGGB_0550 | -
Chorismate Mutase | Chorismate -> Prephenate | cytosol | 5.4.99.5 | slu:KE3_1371 | -

Genes: sif:Sinf_1614, slu:KE3_1741, slu:KE3_1740, ful:C4N20_13790, slu:KE3_1322, sif:Sinf_1243, vcc:FAZ90_06410, fva:FV113G1_16900, prag:EKN56_17810, pkr:AYO71_20925, bbay:A4V04_08065, amim:MIM_c06300, ddn:DND132_2219, sga:GALLO_1353, sif:Sinf_0465, sif:Sinf_0464, sif:Sinf_1172, cap:CLDAP_13020, sif:Sinf_1245, daa:AKL17_1428, sif:Sinf_0461, slu:KE3_1235, sga:GALLO_0583, sga:GALLO_0584, sgt:SGGB_0550, sif:Sinf_1173, mdv:C5Q96_00430, slu:KE3_1323, sga:GALLO_0586, slu:KE3_1371, sif:Sinf_1171, sif:Sinf_0463

Subsystem: Phenylalanine, tyrosine and tryptophan biosynthesis